C5-Branched dibasic acid metabolism - Altererythrobacter sp. BO-6
KEGG pathway alh00660
Organism: Altererythrobacter sp. BO-6 (Prokaryotes > Bacteria > Alphaproteobacteria > Altererythrobacter)
Genes are placed on KEGG's reference pathway by orthology. The organism may not use every step.
Class: Metabolism > Carbohydrate metabolism

Isoleucine biosynthesis, pyruvate => 2-oxobutanoate (module M00535, partly present)
1) Pyruvate => (R)-2-Methylmalate. Reaction R07399. No gene is listed for this step.
2) (R)-2-Methylmalate <=> 2-Methylmaleate. (R)-2-Methylmalate <=> 2-Methylmaleate + H2O (R03896, EC 4.2.1.35). Catalysed by 3-isopropylmalate/(R)-2-methylmalate dehydratase large subunit: leuC (G6N82_04320), G6N82_04870; 3-isopropylmalate/(R)-2-methylmalate dehydratase small subunit: leuD (G6N82_04330), leuD (G6N82_04875).
3) 2-Methylmaleate <=> D-erythro-3-Methylmalate. 2-Methylmaleate + H2O <=> D-erythro-3-Methylmalate (R03898, EC 4.2.1.35). Catalysed by 3-isopropylmalate/(R)-2-methylmalate dehydratase large subunit: leuC, G6N82_04870; 3-isopropylmalate/(R)-2-methylmalate dehydratase small subunit: leuD.
4) D-erythro-3-Methylmalate <=> 2-Oxobutanoate. 2-Oxobutanoate + CO2 + NADH + H+ <=> D-erythro-3-Methylmalate + NAD+ (R00994, EC 1.1.1.85). Catalysed by 3-isopropylmalate dehydrogenase: leuB (G6N82_13850).

Further reactions
- Pyruvate => (S)-2-Acetolactate. (S)-2-Acetolactate + CO2 <=> 2 Pyruvate (R00226, EC 2.2.1.6). Catalysed by acetolactate synthase I/II/III large subunit: G6N82_01790, G6N82_02785.
- Itaconate <=> Itaconyl-CoA. ATP + Itaconate + CoA <=> ADP + Orthophosphate + Itaconyl-CoA (R02404, EC 6.2.1.5). Catalysed by succinyl-CoA synthetase alpha subunit: sucD (G6N82_14245); succinyl-CoA synthetase beta subunit: sucC (G6N82_09195).
- Itaconyl-CoA <=> Itaconate. Succinyl-CoA + Itaconate <=> Succinate + Itaconyl-CoA (R02407, EC 2.8.3.-). Catalysed by itaconate CoA-transferase: G6N82_05190.
- (3S)-Citramalyl-CoA <=> Pyruvate. (3S)-Citramalyl-CoA <=> Acetyl-CoA + Pyruvate (R00237, EC 4.1.3.25). Catalysed by (S)-citramalyl-CoA lyase: G6N82_04770.
- (3S)-Citramalyl-CoA <=> Itaconyl-CoA. (3S)-Citramalyl-CoA <=> Itaconyl-CoA + H2O (R02491, EC 4.2.1.56). Catalysed by itaconyl-CoA hydratase: G6N82_04765.
- (S)-2-Methylmalate <=> (3S)-Citramalyl-CoA. Succinyl-CoA + (S)-2-Methylmalate <=> Succinate + (3S)-Citramalyl-CoA (R03154, EC 2.8.3.22). Catalysed by itaconate CoA-transferase: G6N82_05190.
- L-threo-3-Methylaspartate => Mesaconate. L-threo-3-Methylaspartate <=> Mesaconate + Ammonia (R03696, EC 4.3.1.2). Catalysed by methylaspartate ammonia-lyase: G6N82_05195.
